Cardiolipin Biosynthesis CL(18:2(9Z,12Z)/18:2(9Z,12Z)/22:1(13Z)/22:1(13Z)) (SMP0099750, PW100773)

Organism: Drosophila melanogaster
Category: Metabolic

Description:
Cardiolipin (CL) is an important component of the inner mitochondrial membrane where it constitutes about 20% of the total lipid composition. It is essential for the optimal function of numerous enzymes that are involved in mitochondrial energy metabolism (Wikipedia). Cardiolipin biosynthesis occurs mainly in the mitochondria, but there also exists an alternative synthesis route for CDP-diacylglycerol that takes place in the endoplasmic reticulum. This second route may supplement this pathway. All membrane-localized enzymes are coloured dark green in the image. First, dihydroxyacetone phosphate (or glycerone phosphate) from glycolysis is used by the cytosolic enzyme glycerol-3-phosphate dehydrogenase [NAD(+)] to synthesize sn-glycerol 3-phosphate. Second, the mitochondrial outer membrane enzyme glycerol-3-phosphate acyltransferase esterifies an acyl-group to the sn-1 position of sn-glycerol 3-phosphate to form 1-acyl-sn-glycerol 3-phosphate (lysophosphatidic acid or LPA). Third, the enzyme 1-acyl-sn-glycerol-3-phosphate acyltransferase converts LPA into phosphatidic acid (PA or 1,2-diacyl-sn-glycerol 3-phosphate) by esterifying an acyl-group to the sn-2 position of the glycerol backbone. PA is then transferred to the inner mitochondrial membrane to continue cardiolipin synthesis. Fourth, magnesium-dependent phosphatidate cytidylyltransferase catalyzes the conversion of PA into CDP-diacylglycerol. Fifth, CDP-diacylglycerol--glycerol-3-phosphate 3-phosphatidyltransferase synthesizes phosphatidylglycerophosphate (PGP). Sixth, phosphatidylglycerophosphatase and protein-tyrosine phosphatase dephosphorylates PGP to form phosphatidylglycerol (PG). Last, cardiolipin synthase catalyzes the synthesis of cardiolipin by transferring a phosphatidyl group from a second CDP-diacylglycerol to PG. It requires a divalent metal cation cofactor.

Reactions:
1. NADH + Dihydroxyacetone phosphate + Hydrogen Ion => NAD + Glycerol 3-phosphate; catalysed by Glycerol-3-phosphate dehydrogenase [NAD(+)], cytoplasmic (Gpdh)
2. Linoleoyl-CoA + Glycerol 3-phosphate => Coenzyme A + LPA(18:2(9Z,12Z)/0:0); catalysed by BcDNA.GH07066 (mino)
3. Linoleoyl-CoA + LPA(18:2(9Z,12Z)/0:0) => Coenzyme A + PA(18:2(9Z,12Z)/18:2(9Z,12Z)); catalysed by 1-acyl-sn-glycerol-3-phosphate acyltransferase (Agpat1)
4. Transport: PA(18:2(9Z,12Z)/18:2(9Z,12Z)) [Mitochondrial Outer Membrane] => PA(18:2(9Z,12Z)/18:2(9Z,12Z)) [Mitochondrial Inner Membrane]
5. Cytidine triphosphate + PA(18:2(9Z,12Z)/18:2(9Z,12Z)) => CDP-DG(18:2(9Z,12Z)/18:2(9Z,12Z)) + Pyrophosphate; catalysed by Phosphatidate cytidylyltransferase (CdsA-RA); EC 2.7.7.41
6. CDP-DG(18:2(9Z,12Z)/18:2(9Z,12Z)) + Glycerol 3-phosphate => Cytidine monophosphate + PGP(18:2(9Z,12Z)/18:2(9Z,12Z)); catalysed by CDP-diacylglycerol--glycerol-3-phosphate 3-phosphatidyltransferase (PL D); EC 2.7.8.5
7. Water + PGP(18:2(9Z,12Z)/18:2(9Z,12Z)) => Phosphate + PG(18:2(9Z,12Z)/18:2(9Z,12Z)); catalysed by Phosphatidylglycerophosphatase and protein-tyrosine phosphatase 1 (PTPMT1)
8. CDP-DG(22:1(13Z)/22:1(13Z)) + PG(18:2(9Z,12Z)/18:2(9Z,12Z)) => CL(18:2(9Z,12Z)/18:2(9Z,12Z)/22:1(13Z)/22:1(13Z)) + Cytidine monophosphate; catalysed by Probable cardiolipin synthase (CMP-forming) (CLS)

Linked pathways:
Glycolysis via Dihydroxyacetone phosphate

Proteins:
Phosphatidate cytidylyltransferase (CdsA-RA, B6IDT4); BcDNA.GH07066 (mino, Q9Y137); 1-acyl-sn-glycerol-3-phosphate acyltransferase (Agpat1, Q9VYJ4); Glycerol-3-phosphate dehydrogenase [NAD(+)], cytoplasmic (Gpdh, Q9VML0); CDP-diacylglycerol--glycerol-3-phosphate 3-phosphatidyltransferase (PL D, Q9VE36); Phosphatidylglycerophosphatase and protein-tyrosine phosphatase 1 (PTPMT1, Q9VCI6); Probable cardiolipin synthase (CMP-forming) (CLS, Q9VBN4)

Metabolites:
CDP-DG(18:2(9Z,12Z)/18:2(9Z,12Z)); CDP-DG(22:1(13Z)/22:1(13Z)); CL(18:2(9Z,12Z)/18:2(9Z,12Z)/22:1(13Z)/22:1(13Z)); Coenzyme A; Cytidine monophosphate; Cytidine triphosphate; Dihydroxyacetone phosphate; Glycerol 3-phosphate; Hydrogen Ion; LPA(18:2(9Z,12Z)/0:0); Linoleoyl-CoA; NAD; NADH; PA(18:2(9Z,12Z)/18:2(9Z,12Z)); PG(18:2(9Z,12Z)/18:2(9Z,12Z)); PGP(18:2(9Z,12Z)/18:2(9Z,12Z)); Phosphate; Pyrophosphate; Water

References:
PMID 21676256, PMID 22409430